One subsystem of ModelinRefCondition_pqh2 (SystemsBioinformatics/cbmpy), a genome-scale metabolic model of an organism or community that the file does not name: 12 reactions.
The model file names no subsystems; reactions are grouped by the subsystem or pathway that their identifiers have in BiGG, VMH, KEGG or MetaCyc, so a group may be only a fragment of its pathway.

1. beta-D-Glucose-6-phosphate_NADP+ 1-oxoreductase, EC 1.1.1.363, 1.1.1.49
   D-Glucose 6-phosphate + Nicotinamide adenine dinucleotide phosphate → H+ + Nicotinamide adenine dinucleotide phosphate - reduced + 6-phospho-D-glucono-1,5-lactone  (cytosol)

2. 6-phosphogluconolactonase, EC 3.1.1.31
   H2O + 6-phospho-D-glucono-1,5-lactone → H+ + 6-Phospho-D-gluconate  (cytosol)

3. phosphogluconate dehydrogenase, EC 1.1.1.351, 1.1.1.44
   Nicotinamide adenine dinucleotide phosphate + 6-Phospho-D-gluconate → CO2 + Nicotinamide adenine dinucleotide phosphate - reduced + D-Ribulose 5-phosphate  (cytosol)

4. ribose-5-phosphate isomerase, EC 5.3.1.6
   alpha-D-Ribose 5-phosphate ⇌ D-Ribulose 5-phosphate  (cytosol)

5. ribulose 5-phosphate 3-epimerase, EC 5.1.3.1
   D-Ribulose 5-phosphate ⇌ D-Xylulose 5-phosphate  (cytosol)

6. transketolase, EC 2.2.1.1
   alpha-D-Ribose 5-phosphate + D-Xylulose 5-phosphate ⇌ Glyceraldehyde 3-phosphate + Sedoheptulose 7-phosphate  (cytosol)

7. transaldolase, EC 2.2.1.2
   Glyceraldehyde 3-phosphate + Sedoheptulose 7-phosphate ⇌ D-Erythrose 4-phosphate + D-Fructose 6-phosphate  (cytosol)

8. Sedoheptulose 1,7-bisphosphate D-glyceraldehyde-3-phosphate-lyase, EC 4.1.2, 4.1.2.13
   Sedoheptulose 1,7-bisphosphate ⇌ D-Erythrose 4-phosphate + Dihydroxyacetone phosphate  (cytosol)

9. transketolase(2), EC 2.2.1.1
   D-Erythrose 4-phosphate + D-Xylulose 5-phosphate ⇌ Glyceraldehyde 3-phosphate + D-Fructose 6-phosphate  (cytosol)

10. phosphofructokinase (s7p), EC 2.7.1, 2.7.1.11
   ATP + Sedoheptulose 7-phosphate → ADP + H+ + Sedoheptulose 1,7-bisphosphate  (cytosol)

11. sedoheptulose-bisphosphatase, EC 3.1.3.11, 3.1.3.37
   H2O + Sedoheptulose 1,7-bisphosphate → Phosphate + Sedoheptulose 7-phosphate  (cytosol)

12. glucose 6-phosphate dehydrogenase
   D-Glucose 6-phosphate + Nicotinamide adenine dinucleotide phosphate → H+ + Nicotinamide adenine dinucleotide phosphate - reduced + 6-phospho-D-glucono-1,5-lactone  (cytosol)

Subsystem: Pentose phosphate pathway